Pathway: Fatty acid degradation - Bacillus velezensis UCMB5033
KEGG pathway bama00071
Organism: Bacillus velezensis UCMB5033 (Prokaryotes > Bacteria > Bacilli > Bacillus)
Derived from the reference map by orthology, which does not show that the pathway is active here.
Class: Metabolism > Lipid metabolism

beta-Oxidation (module M00087, partly present)
1) Palmitoyl-CoA => trans-Hexadec-2-enoyl-CoA. Reaction R01279. No gene is listed for this step.
2) trans-Hexadec-2-enoyl-CoA <=> (S)-3-Hydroxyhexadecanoyl-CoA. (S)-3-Hydroxyhexadecanoyl-CoA <=> trans-Hexadec-2-enoyl-CoA + H2O (R04738, EC 4.2.1.17). Catalysed by enoyl-CoA hydratase: fadB (RBAU_2697).
3) (S)-3-Hydroxyhexadecanoyl-CoA <=> 3-Oxopalmitoyl-CoA. (S)-3-Hydroxyhexadecanoyl-CoA + NAD+ <=> 3-Oxopalmitoyl-CoA + NADH + H+ (R04737, EC 1.1.1.35). Catalysed by 3-hydroxyacyl-CoA dehydrogenase: fadN (RBAU_3126).
4) 3-Oxopalmitoyl-CoA <=> Tetradecanoyl-CoA + Acetyl-CoA. Tetradecanoyl-CoA + Acetyl-CoA <=> CoA + 3-Oxopalmitoyl-CoA (R03991, EC 2.3.1.16). Catalysed by acetyl-CoA acyltransferase: fadA (RBAU_3125).
5) Tetradecanoyl-CoA => trans-Tetradec-2-enoyl-CoA. Reaction R03990. No gene is listed for this step.
6) trans-Tetradec-2-enoyl-CoA <=> (S)-3-Hydroxytetradecanoyl-CoA. (S)-3-Hydroxytetradecanoyl-CoA <=> trans-Tetradec-2-enoyl-CoA + H2O (R04740, EC 4.2.1.17). Catalysed by enoyl-CoA hydratase: fadB.
7) (S)-3-Hydroxytetradecanoyl-CoA <=> 3-Oxotetradecanoyl-CoA. (S)-3-Hydroxytetradecanoyl-CoA + NAD+ <=> 3-Oxotetradecanoyl-CoA + NADH (R04739, EC 1.1.1.35). Catalysed by 3-hydroxyacyl-CoA dehydrogenase: fadN.
8) 3-Oxotetradecanoyl-CoA <=> Lauroyl-CoA + Acetyl-CoA. Lauroyl-CoA + Acetyl-CoA <=> CoA + 3-Oxotetradecanoyl-CoA (R03858, EC 2.3.1.16). Catalysed by acetyl-CoA acyltransferase: fadA.
9) Lauroyl-CoA => 2-trans-Dodecenoyl-CoA. Reaction R03857. No gene is listed for this step.
10) 2-trans-Dodecenoyl-CoA <=> (S)-3-Hydroxydodecanoyl-CoA. (S)-3-Hydroxydodecanoyl-CoA <=> 2-trans-Dodecenoyl-CoA + H2O (R04170, EC 4.2.1.17). Catalysed by enoyl-CoA hydratase: fadB.
11) (S)-3-Hydroxydodecanoyl-CoA <=> 3-Oxododecanoyl-CoA. (S)-3-Hydroxydodecanoyl-CoA + NAD+ <=> 3-Oxododecanoyl-CoA + NADH + H+ (R04741, EC 1.1.1.35). Catalysed by 3-hydroxyacyl-CoA dehydrogenase: fadN.
12) 3-Oxododecanoyl-CoA <=> Decanoyl-CoA + Acetyl-CoA. Decanoyl-CoA + Acetyl-CoA <=> CoA + 3-Oxododecanoyl-CoA (R04742, EC 2.3.1.16). Catalysed by acetyl-CoA acyltransferase: fadA.
13) Decanoyl-CoA => trans-Dec-2-enoyl-CoA. Reaction R04754. No gene is listed for this step.
14) trans-Dec-2-enoyl-CoA <=> (S)-Hydroxydecanoyl-CoA. (S)-Hydroxydecanoyl-CoA <=> trans-Dec-2-enoyl-CoA + H2O (R04744, EC 4.2.1.17). Catalysed by enoyl-CoA hydratase: fadB.
15) (S)-Hydroxydecanoyl-CoA <=> 3-Oxodecanoyl-CoA. (S)-Hydroxydecanoyl-CoA + NAD+ <=> 3-Oxodecanoyl-CoA + NADH + H+ (R04743, EC 1.1.1.35). Catalysed by 3-hydroxyacyl-CoA dehydrogenase: fadN.
16) 3-Oxodecanoyl-CoA <=> Octanoyl-CoA + Acetyl-CoA. Octanoyl-CoA + Acetyl-CoA <=> CoA + 3-Oxodecanoyl-CoA (R03778, EC 2.3.1.16). Catalysed by acetyl-CoA acyltransferase: fadA.
17) Octanoyl-CoA => trans-Oct-2-enoyl-CoA. Reaction R03777. No gene is listed for this step.
18) trans-Oct-2-enoyl-CoA <=> (S)-3-Hydroxyoctanoyl-CoA. (S)-3-Hydroxyoctanoyl-CoA <=> trans-Oct-2-enoyl-CoA + H2O (R04746, EC 4.2.1.17). Catalysed by enoyl-CoA hydratase: fadB.
19) (S)-3-Hydroxyoctanoyl-CoA <=> 3-Oxooctanoyl-CoA. (S)-3-Hydroxyoctanoyl-CoA + NAD+ <=> 3-Oxooctanoyl-CoA + NADH + H+ (R04745, EC 1.1.1.35). Catalysed by 3-hydroxyacyl-CoA dehydrogenase: fadN.
20) 3-Oxooctanoyl-CoA <=> Hexanoyl-CoA + Acetyl-CoA. Hexanoyl-CoA + Acetyl-CoA <=> CoA + 3-Oxooctanoyl-CoA (R04747, EC 2.3.1.16). Catalysed by acetyl-CoA acyltransferase: fadA.
21) Hexanoyl-CoA => trans-Hex-2-enoyl-CoA. Reaction R04751. No gene is listed for this step.
22) trans-Hex-2-enoyl-CoA <=> (S)-Hydroxyhexanoyl-CoA. Reaction R04749. No gene is listed for this step.
23) (S)-Hydroxyhexanoyl-CoA <=> 3-Oxohexanoyl-CoA. (S)-Hydroxyhexanoyl-CoA + NAD+ <=> 3-Oxohexanoyl-CoA + NADH + H+ (R04748, EC 1.1.1.35). Catalysed by 3-hydroxyacyl-CoA dehydrogenase: fadN.
24) 3-Oxohexanoyl-CoA <=> Butanoyl-CoA + Acetyl-CoA. Acetyl-CoA + Butanoyl-CoA <=> CoA + 3-Oxohexanoyl-CoA (R01177, EC 2.3.1.16, 2.3.1.9). Catalysed by acetyl-CoA C-acetyltransferase: yhfS (RBAU_1015), mmgA (RBAU_2381); acetyl-CoA acyltransferase: fadA.
25) Butanoyl-CoA => Crotonoyl-CoA. Reaction R01175. No gene is listed for this step.
26) Crotonoyl-CoA <=> (S)-3-Hydroxybutanoyl-CoA. (S)-3-Hydroxybutanoyl-CoA <=> Crotonoyl-CoA + H2O (R03026, EC 4.2.1.17). Catalysed by enoyl-CoA hydratase: fadB.
27) (S)-3-Hydroxybutanoyl-CoA <=> Acetoacetyl-CoA. (S)-3-Hydroxybutanoyl-CoA + NAD+ <=> Acetoacetyl-CoA + NADH + H+ (R01975, EC 1.1.1.35). Catalysed by 3-hydroxyacyl-CoA dehydrogenase: fadN.
28) Acetoacetyl-CoA <=> Acetyl-CoA. 2 Acetyl-CoA <=> CoA + Acetoacetyl-CoA (R00238, EC 2.3.1.16, 2.3.1.9). Catalysed by acetyl-CoA C-acetyltransferase: yhfS, mmgA; acetyl-CoA acyltransferase: fadA.

Further reactions
- Hexadecanoic acid <=> Palmitoyl-CoA. ATP + Hexadecanoic acid + CoA <=> AMP + Palmitoyl-CoA + Diphosphate (R01280, EC 6.2.1.3). Catalysed by long-chain-fatty-acid---CoA ligase: lcfB (RBAU_1009), lcfA (RBAU_2699).
- Primary alcohol <=> Aldehyde. Primary alcohol + NAD+ <=> Aldehyde + NADH + H+ (R00623, EC 1.1.1.1). Catalysed by S-(hydroxymethyl)glutathione dehydrogenase / alcohol dehydrogenase: RBAU_0330, adhB (RBAU_0548); alcohol dehydrogenase, propanol-preferring: adh (RBAU_1718).
- Aldehyde <=> Fatty acid. Aldehyde + NAD+ + H2O <=> Fatty acid + NADH + H+ (R00631, EC 1.2.1.3). Catalysed by aldehyde dehydrogenase (NAD+): dhaS (RBAU_1875), ywdH (RBAU_2800), aldX (RBAU_3817).
- Fatty acid => alpha-Hydroxy fatty acid. [Reduced NADPH---hemoprotein reductase] + Fatty acid + Oxygen <=> alpha-Hydroxy fatty acid + [Oxidized NADPH---hemoprotein reductase] + H2O (R04121, EC 1.14.14.1). Catalysed by cytochrome P450 / NADPH-cytochrome P450 reductase: cypD (RBAU_0722), cypB (RBAU_2563).

Modules complete in this genome
- beta-Oxidation, acyl-CoA synthesis (M00086)
